Lysine metabolism in Clostridioides difficile BI1
Subsystem of AGORA2 Clostridioides difficile BI1, a genome-scale metabolic model of Clostridioides difficile BI1, version 2.01. It holds 9 reactions and 11 genes.

- L-Aspartate 4-semialdehyde + Pyruvate <-> 4-hydroxy-tetrahydrodipicolinate + H2O + H+ in the cytosol. 4-hydroxy-tetrahydrodipicolinate synthase, encoded by 699034.5.3249.peg or 699034.5.3251.peg.
- 4-hydroxy-tetrahydrodipicolinate + H+ + NADH <-> H2O + NAD+ + 2,3,4,5-Tetrahydrodipicolinate in the cytosol. 4-hydroxy-tetrahydrodipicolinate reductase, encoded by 699034.5.3252.peg or 699034.5.3255.peg.
- L-glutamate + H2O + H+ + 2,3,4,5-Tetrahydrodipicolinate -> LL-2,6-Diaminoheptanedioate + 2-Oxoglutarate in the cytosol. L,L-diaminopimelate aminotransferase (irreversible), encoded by 699034.5.3253.peg.
- LL-2,6-Diaminoheptanedioate <-> meso-2,6-Diaminoheptanedioate in the cytosol. diaminopimelate epimerase (EC 5.1.1.7), encoded by CDBI1_12590.
- 2-Oxoglutarate + N6-Acetyl-LL-2,6-diaminoheptanedioate <-> N Acetyl L 2 amino 6 oxopimelate + L-glutamate in the cytosol. Acetyl-L,L-diaminopimelate aminotransferase (EC 2.6.1.-), encoded by 699034.5.3247.peg.
- Acetyl-CoA + 2-Oxoglutarate + H2O -> CoA + H+ + Homocitrate in the cytosol. homocitrate synthase (EC 2.3.3.14), encoded by CDBI1_04005.
- H2O + N6-Acetyl-LL-2,6-diaminoheptanedioate -> LL-2,6-Diaminoheptanedioate + Acetate in the cytosol. N-acetyl-L,L-diaminopimelate deacetylase irreversible, encoded by 699034.5.2594_17.peg.
- L-lysine <-> (3S)-3,6-Diaminohexanoate in the cytosol. Lysine 2,3-aminomutase (EC 5.4.3.2), encoded by CDBI1_10910.
- H+ + L-lysine -> 1,5-Diaminopentane + CO2 in the cytosol. lysine decarboxylase (EC 4.1.1.18), encoded by CDBI1_04295.

Genes: 699034.5.3253.peg, 699034.5.3252.peg, 699034.5.3255.peg, 699034.5.3249.peg, 699034.5.3251.peg, 699034.5.3247.peg, 699034.5.2594_17.peg, CDBI1_12590, CDBI1_04005, CDBI1_10910, CDBI1_04295